Path2Models BMID000000142446: Tropane, piperidine and pyridine alkaloid biosynthesis
Organism: Corynebacterium pseudotuberculosis Cp162
2 reactions and 3 genes.
The model assigns no subsystems; reactions are grouped by the KEGG pathway of their KEGG reaction, so a group may be only a fragment of its pathway. Arrows are two-way because the pipeline did not curate directions.

reaction | equation | compartment | EC | gene rule | PMID
L-Phenylalanine:2-oxoglutarate aminotransferase | 2-oxoglutarate + L-phenylalanine ⇌ keto-phenylpyruvate + L-glutamate | intracellular | 2.6.1.1, 2.6.1.24, 2.6.1.42, 2.6.1.5, 2.6.1.57, 2.6.1.58, 2.6.1.60, 2.6.1.7, 2.6.1.9 | Cp162_0126 or Cp162_1358 or Cp162_1469 | -
L-phenylalanine:pyruvate aminotransferase | pyruvate + L-phenylalanine ⇌ keto-phenylpyruvate + L-alanine zwitterion | intracellular | 2.6.1.58 | Cp162_0126 or Cp162_1358 or Cp162_1469 | -